AGORA2 Eubacterium rectale M104 1: Terpenoid backbone biosynthesis
Organism: Eubacterium rectale M104 1
14 reactions and 9 genes.

reaction | equation | compartment | EC | gene rule | PMID
DXPS: 1-deoxy-D-xylulose 5-phosphate synthase | Glyceraldehyde 3-phosphate + proton + Pyruvate -> Carbon dioxide + 1-deoxy-D-xylulose 5-phosphate | cytosol | 4.1.3.37 | 657317.3.388.peg | -
DXPRIr: 1-deoxy-D-xylulose reductoisomerase, reversible | 1-deoxy-D-xylulose 5-phosphate + proton + Nicotinamide adenine dinucleotide phosphate - reduced <-> 2-C-methyl-D-erythritol 4-phosphate + Nicotinamide adenine dinucleotide phosphate | cytosol | 1.1.1.267 | 657317.3.peg.54 | -
MEPCT: 2-C-methyl-D-erythritol 4-phosphate cytidylyltransferase | 2-C-methyl-D-erythritol 4-phosphate + CTP + proton -> 4-(cytidine 5-diphospho)-2-C-methyl-D-erythritol + Diphosphate | cytosol | 2.7.7.60 | 657317.3.peg.2964 | -
CDPMEK: 4-(cytidine 5-diphospho)-2-C-methyl-D-erythritol kinase | 4-(cytidine 5-diphospho)-2-C-methyl-D-erythritol + ATP -> 2-phospho-4-(cytidine 5-diphospho)-2-C-methyl-D-erythritol + ADP + proton | cytosol | 2.7.1.148 | 657317.3.peg.2778 | -
MECDPS: 2-C-methyl-D-erythritol 2,4-cyclodiphosphate synthase | 2-phospho-4-(cytidine 5-diphospho)-2-C-methyl-D-erythritol -> 2-C-methyl-D-erythritol 2,4-cyclodiphosphate + CMP | cytosol | 4.6.1.12 | 657317.3.peg.2311 | -
MECDPDH2: 2C-methyl-D-erythritol 2,4 cyclodiphosphate dehydratase | 2-C-methyl-D-erythritol 2,4-cyclodiphosphate + Nicotinamide adenine dinucleotide - reduced -> 1-hydroxy-2-methyl-2-(E)-butenyl 4-diphosphate + Water + Nicotinamide adenine dinucleotide | cytosol | 1.17.7.1 | 657317.3.peg.52 | -
DMPPS: 1-hydroxy-2-methyl-2-(E)-butenyl 4-diphosphate reductase (dmpp) | 1-hydroxy-2-methyl-2-(E)-butenyl 4-diphosphate + proton + Nicotinamide adenine dinucleotide - reduced -> Dimethylallyl diphosphate + Water + Nicotinamide adenine dinucleotide | cytosol | 1.17.1.2 | 657317.3.peg.3400 | -
DMPPS2r: 4-hydroxy-3-methylbut-2-enyl diphosphate reductase (NADP), reversible | 1-hydroxy-2-methyl-2-(E)-butenyl 4-diphosphate + proton + Nicotinamide adenine dinucleotide phosphate - reduced <-> Dimethylallyl diphosphate + Water + Nicotinamide adenine dinucleotide phosphate | cytosol | 1.17.1.2 | 657317.3.peg.3400 | -
IPDPS: 1-hydroxy-2-methyl-2-(E)-butenyl 4-diphosphate reductase (ipdp) | 1-hydroxy-2-methyl-2-(E)-butenyl 4-diphosphate + proton + Nicotinamide adenine dinucleotide - reduced -> Water + Isopentenyl diphosphate + Nicotinamide adenine dinucleotide | cytosol | 1.17.1.2 | 657317.3.peg.3400 | -
GGTT: geranylgeranyltranstransferase | 2-trans,6-trans,10-trans-geranylgeranyl diphosphate(3-) + Isopentenyl diphosphate -> all-trans-Pentaprenyl diphosphate + Diphosphate | cytosol | 2.5.1.81 | 657317.3.peg.3383 | -
PPTT: trans-pentaprenyltranstransferase | Isopentenyl diphosphate + all-trans-Pentaprenyl diphosphate -> all-trans-Hexaprenyl diphosphate + Diphosphate | cytosol | 2.5.1.90 | 657317.3.peg.3383 | -
HEXTT: trans-hexaprenyltranstransferase | all-trans-Hexaprenyl diphosphate + Isopentenyl diphosphate -> all-trans-Heptaprenyl diphosphate + Diphosphate | cytosol | 2.5.1.30 | 657317.3.peg.3383 | -
IPDPUPT: di-trans,poly-cis-Decaprenyl-diphosphate:isopentenyl-diphosphate | 7 Isopentenyl diphosphate + trans,trans,cis-Geranylgeranyl diphosphate -> 7 Diphosphate + Undecaprenyl diphosphate | cytosol | 2.5.1.31 | 657317.3.peg.56 | -
IPDPS2: isopentenyl-diphosphateNAD(P)+ oxidoreductase | 1-hydroxy-2-methyl-2-(E)-butenyl 4-diphosphate + proton + Nicotinamide adenine dinucleotide phosphate - reduced -> Water + Isopentenyl diphosphate + Nicotinamide adenine dinucleotide phosphate | cytosol | 1.17.1.2 | 657317.3.peg.3400 | -

Genes: 657317.3.peg.2778, 657317.3.peg.3400, 657317.3.peg.54, 657317.3.388.peg, 657317.3.peg.3383, 657317.3.peg.56, 657317.3.peg.52, 657317.3.peg.2311, 657317.3.peg.2964